Vitamin B6 metabolism in Frigoribacterium sp. Leaf8
Subsystem of Frigoribacterium sp. Leaf8 (dtriadis/ModelSEEDpy), a genome-scale metabolic model of Frigoribacterium sp. Leaf8. It holds 6 reactions and 7 genes.
The model file names no subsystems; reactions are grouped by the subsystem or pathway that their identifiers have in BiGG, VMH, KEGG or MetaCyc, so a group may be only a fragment of its pathway.

- H2O + O2 + Pyridoxamine phosphate → NH3 + Pyridoxal phosphate + H2O2 in the cytosol. Pyridoxamine-5'-phosphate:oxygen oxidoreductase (deaminating) (EC 1.4.3.5), encoded by ASL10_RS07275.
- NAD + 4-(Phosphonooxy)-threonine ⇌ NADH + H+ + 2-Amino-3-oxo-4-phosphonooxybutyrate in the cytosol. NAD-dependent threonine 4-phosphate dehydrogenase (EC 1.1.1.262), encoded by ASL10_RS10515 or ASL10_RS10520.
- H2O + 4-(Phosphonooxy)-threonine → Phosphate + 4-Hydroxy-L-threonine in the cytosol. O-Phospho-4-hydroxy-L-threonine phospho-lyase (adding water) (EC 4.2.3.1), encoded by ASL10_RS07240.
- L-Glutamine + Glyceraldehyde3-phosphate + D-Ribulose5-phosphate → 3 H2O + Phosphate + Pyridoxal phosphate + L-Glutamate + H+ in the cytosol. Pyridoxal 5-phosphate synthase, encoded by ASL10_RS06055 and ASL10_RS06050.
- 2-Oxoglutarate + 4-(Phosphonooxy)-threonine ⇌ L-Glutamate + 2-Oxo-3-hydroxy-4-phosphobutanoate in the cytosol. O-Phospho-4-hydroxy-L-threonine:2-oxoglutarate aminotransferase (EC 2.6.1.52), encoded by ASL10_RS00255.
- O2 + Pyridoxine phosphate → Pyridoxal phosphate + H2O2 in the cytosol. Pyridoxine 5-phosphate:oxygen oxidoreductase (deaminating) (EC 1.4.3.5), encoded by ASL10_RS07275.

Genes: ASL10_RS07275, ASL10_RS10515, ASL10_RS10520, ASL10_RS07240, ASL10_RS06055, ASL10_RS06050, ASL10_RS00255